One subsystem of iNcer (maureencarey/paradigm), a genome-scale metabolic model of an organism or community that the file does not name: 5 reactions.
The model file names no subsystems; reactions are grouped by the subsystem or pathway that their identifiers have in BiGG, VMH, KEGG or MetaCyc, so a group may be only a fragment of its pathway.

- Cys Gly + H2O => L-Cysteine + Glycine in the cytoplasm. Alanyl aminopeptidase (cys-gly) (EC 3.4.11.1, 3.4.11.2, 3.4.13.18, 3.4.11.23, 3.4.13.-), no gene assigned. Rhea 28784, 28785; KEGG R00899; MetaNetX MNXR95828.
- ATP + GTP + H2O + Sulfate => Adenosine 5'-phosphosulfate + GDP + Phosphate + Diphosphate in the cytoplasm. Sulfate adenyltransferase (EC 2.7.7.4), no gene assigned. MetaNetX MNXR104241.
- Adenosine 5'-phosphosulfate + ATP => ADP + H+ + 3'-Phosphoadenylyl sulfate in the cytoplasm. Adenylyl-sulfate kinase (EC 2.7.1.25), no gene assigned. Rhea 24152, 24154; KEGG R00509; MetaNetX MNXR95159.
- Glutaredoxin (reduced) + 3'-Phosphoadenylyl sulfate => Glutaredoxin (oxidized) + 2 H+ + Adenosine 3',5'-bisphosphate + Sulfite in the cytoplasm. Phosphoadenylyl-sulfate reductase (glutaredoxin) (EC 1.8.4.8), no gene assigned. MetaNetX MNXR102377.
- 5 H+ + 3 NADPH + Sulfite => 3 H2O + Hydrogen sulfide + 3 NADP+ in the cytoplasm. Sulfite reductase (NADPH2) (EC 1.8.1.2), no gene assigned. Rhea 13804, 13802; KEGG R00858; MetaNetX MNXR104650.

Subsystem: Cysteine Metabolism